One subsystem of SRR9205558.asm1 (Gibbons-Lab/2021_microbiome_course_data), a genome-scale metabolic model of an organism or community that the file does not name: 6 reactions and 8 genes.
The model file names no subsystems; reactions are grouped by the subsystem or pathway that their identifiers have in BiGG, VMH, KEGG or MetaCyc, so a group may be only a fragment of its pathway.

1. Acyl-CoA dehydrogenase (butanoyl-CoA), EC 1.3.1.44, 1.3.1.9, 1.3.99.2
   Crotonoyl-CoA + H+ + NADH → Butanoyl-CoA + NAD+  (cytosol)
   Genes: k141_105_50

2. Acyl-CoA dehydrogenase (hexanoyl-CoA), EC 1.3.1.44
   H+ + Trans-Hex-2-enoyl-CoA + NADH ⇌ Hexanoyl-CoA (n-C6:0CoA) + NAD+  (cytosol)
   Genes: k141_105_50

3. Acyl-CoA dehydrogenase (octanoyl-CoA), EC 1.3.99.3
   NAD+ + Octanoyl-CoA (n-C8:0CoA) ⇌ H+ + NADH + Trans-Oct-2-enoyl-CoA  (cytosol)
   Genes: k141_105_50

4. Fatty acid  CoA ligase  tetradecanoate
   ATP + CoA + Tetradecanoate (n-C14:0) → AMP + Diphosphate + Tetradecanoyl-CoA (n-C14:0CoA)  (cytosol)
   Genes: k141_100_290 or k141_116_176 or k141_27_58 or k141_43_6 or k141_84_171 or k141_96_350

5. Acyl-CoA dehydrogenase (tetradecanoyl-CoA), EC 1.3.99.3
   NAD+ + Tetradecanoyl-CoA (n-C14:0CoA) ⇌ H+ + NADH + Trans-Tetradec-2-enoyl-CoA  (cytosol)
   Genes: k141_105_50

6. HBCH
   (S)-3-Hydroxybutanoyl-CoA + 4 H+ → Crotonyl-CoA + H2O  (cytosol)
   Genes: k141_128_39

Genes: k141_105_50, k141_100_290, k141_116_176, k141_27_58, k141_43_6, k141_84_171, k141_96_350, k141_128_39

Subsystem: Fatty Acid Degradation